146 (SBRG/bigg_models): Glycine and Serine Metabolism
Organism: an organism or community that the file does not name
14 reactions and 14 genes.

1. D-serine dehydrogenase (DSERDHr)
   NADP+ + D-Serine <=> H+ + NADPH + 2-Aminomalonate semialdehyde  (cytosol)
   Genes: ECSE_1635

2. L-serine dehydrogenase (LSERDHr), EC 1.1.1.276
   NADP+ + L-Serine <=> NADPH + 2-Aminomalonate semialdehyde + H+  (cytosol)
   Genes: ECSE_1635

3. Glycerate kinase (GLYCK2), EC 2.7.1.165, 2.7.1.31
   ATP + (R)-Glycerate => D-Glycerate 2-phosphate + H+ + ADP  (cytosol)
   Genes: ECSE_3408

4. N-methyltryptophan oxidase (MTRPOX), EC 1.5.3.2
   H2O + O2 + N-Methyltryptophan => Formaldehyde + L-Tryptophan + Hydrogen peroxide  (cytosol)
   Genes: ECSE_1122

5. Phosphoglycerate dehydrogenase (PGCD), EC 1.1.1.95
   NAD+ + 3-Phospho-D-glycerate => NADH + H+ + 3-Phosphohydroxypyruvate  (cytosol)
   Genes: ECSE_3175

6. Phosphoserine transaminase (PSERT), EC 2.6.1.52
   3-Phosphohydroxypyruvate + L-Glutamate => 2-Oxoglutarate + O-Phospho-L-serine  (cytosol)
   Genes: ECSE_0966

7. Phosphoserine phosphatase (L-serine) (PSP_L), EC 3.1.3.3
   H2O + O-Phospho-L-serine => L-Serine + Phosphate  (cytosol)
   Genes: ECSE_4663

8. Glycine hydroxymethyltransferase, reversible (GHMT2r), EC 2.1.2.1
   5,6,7,8-Tetrahydrofolate + L-Serine <=> Glycine + H2O + 5,10-Methylenetetrahydrofolate  (cytosol)
   Genes: ECSE_2838

9. Glycine C-acetyltransferase (GLYAT), EC 2.3.1.29, 2.3.1.37
   Glycine + Acetyl-CoA <=> L-2-Amino-3-oxobutanoate + CoA  (cytosol)
   Genes: ECSE_3900

10. L-serine deaminase (SERD_L), EC 4.3.1.15, 4.3.1.17, 4.3.1.19
   L-Serine => Ammonium + Pyruvate  (cytosol)
   Genes: ECSE_3057 or ECSE_1988 or ECSE_1988 or ECSE_3994

11. Phospho-L-serine phosphatase (periplasmic) (PSP_Lpp), EC 3.1.3.3
   O-Phospho-L-serine + H2O => Phosphate + L-Serine  (periplasm)
   Genes: ECSE_4349

12. Sarcosine oxidase (SARCOX), EC 1.5.3.1
   H2O + O2 + Sarcosine => Formaldehyde + Hydrogen peroxide + Glycine  (cytosol)
   Genes: ECSE_1122

13. D-serine deaminase (SERD_D), EC 4.3.1.18
   D-Serine => Ammonium + Pyruvate  (cytosol)
   Genes: ECSE_2663

14. L-threonine dehydrogenase (THRD), EC 1.1.1.103
   NAD+ + L-Threonine => NADH + H+ + L-2-Amino-3-oxobutanoate  (cytosol)
   Genes: ECSE_3899